RA5 (SystemsBioinformatics/pub-data): C5-Branched dibasic acid metabolism
Organism: Pseudomonas putida KT2440
3 reactions and 5 genes.

1. Itaconate:CoA ligase (ADP-forming), EC 6.2.1.5
   ATP + CoA + Itaconate <=> ADP + Orthophosphate + Itaconyl-CoA  (system)
   Genes: PP_4185 or PP_4186

2. succinyl-CoA:itaconate CoA-transferase, EC 2.8.3.-
   Succinyl-CoA + Itaconate <=> Succinate + Itaconyl-CoA  (system)
   Genes: PP_0159 or PP_3393 or PP_3001

3. succinyl-CoA:(S)-citramalate CoA-transferase, EC 2.8.3.22
   Succinyl-CoA + (S)-2-Methylmalate <=> Succinate + (3S)-Citramalyl-CoA  (system)
   Genes: PP_0159 or PP_3393 or PP_3001

Genes: PP_4185, PP_4186, PP_0159, PP_3393, PP_3001